1261060.4 (emmamglass/Gardnerella_Pangenome): Nicotinate and nicotinamide metabolism
Organism: Gardnerella vaginalis JCP7672
10 reactions and 11 genes.
The model file names no subsystems; reactions are grouped by the subsystem or pathway that their identifiers have in BiGG, VMH, KEGG or MetaCyc, so a group may be only a fragment of its pathway.
The model names genes by KEGG entries, such as gvg:HMPREF0421_20869. These are probably homologs, not this organism's own genes.

1. Nicotinamide-D-ribonucleotide amidohydrolase, EC 3.5.1.42
   Nicotinamide ribonucleotide + H2O ⇌ NH3 + Nicotinate ribonucleotide  (cytosol)
   Genes: gvg:HMPREF0421_20869

2. Nicotinate Phosphoribosyltransferase, EC 2.4.2.11
   Nicotinate ribonucleotide + PPi ⇌ PRPP + Niacin  (cytosol)
   Genes: gvh:HMPREF9231_0401 or aaxa:NCTC10138_01451

3. Nicotinamidase, EC 3.5.1.19, 3.5.1.4
   H2O + Nicotinamide ⇌ NH3 + Niacin  (cytosol)
   Genes: tep:TepRe1_1603

4. Atp:Nicotinamide-Nucleotide Adenylyltransferase, Nucleus, EC 2.7.7.1, 2.7.7.18
   ATP + Nicotinate ribonucleotide → PPi + Deamido-NAD  (cytosol)
   Genes: gvh:HMPREF9231_0707 or mul:MUL_3692

5. Nad(+) Synthase (Glutamine-Hydrolysing), EC 6.3.5.1
   Deamido-NAD + H2O + ATP + L-Glutamine → NAD + PPi + AMP + L-Glutamate + 2 H+  (cytosol)
   Genes: gvg:HMPREF0421_20632

6. Nicotinate D-ribonucleotide phosphohydrolase, EC 3.1.3.5
   H2O + Nicotinate ribonucleotide → Nicotinate D-ribonucleoside + Phosphate  (cytosol)
   Genes: bih:BIP78_1623

7. Atp:Nicotinamide-Nucleotide Adenylyltransferase, Nucleus, EC 2.7.7.1, 2.7.7.18
   ATP + Nicotinamide ribonucleotide ⇌ NAD + PPi  (cytosol)
   Genes: gvh:HMPREF9231_0707 or mul:MUL_3692

8. Rxnbwi-19.X, EC 2.7.1.23
   ATP + NAD ⇌ NADP + ADP + H+  (cytosol)
   Genes: gvg:HMPREF0421_20594

9. Nicotinamide ribonucleotide phosphohydrolase, EC 3.1.3.5
   H2O + Nicotinamide ribonucleotide ⇌ Phosphate + N-Ribosylnicotinamide  (cytosol)
   Genes: bih:BIP78_1623

10. N-ribosylnicotinamide ribohydrolase, EC 3.2.2.-, 3.2.2.1
   N-Ribosylnicotinamide + H2O → Nicotinamide + beta-D-Ribofuranose + H+  (cytosol)
   Genes: gvg:HMPREF0421_21146 or gvh:HMPREF9231_1032

Genes: gvh:HMPREF9231_0401, aaxa:NCTC10138_01451, gvg:HMPREF0421_21146, gvh:HMPREF9231_1032, gvg:HMPREF0421_20869, gvg:HMPREF0421_20632, gvh:HMPREF9231_0707, mul:MUL_3692, gvg:HMPREF0421_20594, bih:BIP78_1623, tep:TepRe1_1603